A KEGG organism pathway
Organism: Aeromicrobium yanjiei (Prokaryotes > Bacteria > Actinomycetota > Aeromicrobium)
Projected from a reference pathway through KEGG orthologs, so not all of it need apply to this organism.

Reaction sequence 1
1) Acetyl-[acyl-carrier protein] + Malonyl-[acyl-carrier protein] => Acetoacetyl-[acp]. Acetyl-[acyl-carrier protein] + Malonyl-[acyl-carrier protein] <=> Acetoacetyl-[acp] + CO2 + Acyl-carrier protein (R04355, EC 2.3.1.-). Catalysed by fatty acid synthase, bacteria type: GEV26_05000.
2) Acetoacetyl-[acp] => (3R)-3-Hydroxybutanoyl-[acyl-carrier protein]. (3R)-3-Hydroxybutanoyl-[acyl-carrier protein] + NADP+ <=> Acetoacetyl-[acp] + NADPH + H+ (R04533, EC 1.1.1.100, 2.3.1.-). Catalysed by 3-oxoacyl-[acyl-carrier protein] reductase: fabG (GEV26_00905), GEV26_02070, GEV26_05030, GEV26_07770, fabG (GEV26_09325), GEV26_09425, GEV26_09460; fatty acid synthase, bacteria type: GEV26_05000.
3) (3R)-3-Hydroxybutanoyl-[acyl-carrier protein] => But-2-enoyl-[acyl-carrier protein]. (3R)-3-Hydroxybutanoyl-[acyl-carrier protein] <=> But-2-enoyl-[acyl-carrier protein] + H2O (R04428, EC 2.3.1.-). Catalysed by fatty acid synthase, bacteria type: GEV26_05000.
4) But-2-enoyl-[acyl-carrier protein] => Butyryl-[acp]. Butyryl-[acp] + NAD+ <=> But-2-enoyl-[acyl-carrier protein] + NADH + H+ (R04429, EC 2.3.1.-). Catalysed by fatty acid synthase, bacteria type: GEV26_05000.
5) Butyryl-[acp] + Malonyl-[acyl-carrier protein] => 3-Oxohexanoyl-[acp]. Butyryl-[acp] + Malonyl-[acyl-carrier protein] <=> 3-Oxohexanoyl-[acp] + CO2 + Acyl-carrier protein (R04952, EC 2.3.1.-). Catalysed by fatty acid synthase, bacteria type: GEV26_05000.
6) 3-Oxohexanoyl-[acp] => (3R)-3-Hydroxyhexanoyl-[acyl-carrier protein]. (3R)-3-Hydroxyhexanoyl-[acyl-carrier protein] + NADP+ <=> 3-Oxohexanoyl-[acp] + NADPH + H+ (R04953, EC 1.1.1.100, 2.3.1.-). Catalysed by 3-oxoacyl-[acyl-carrier protein] reductase: fabG, GEV26_02070, GEV26_05030, GEV26_07770, GEV26_09425, GEV26_09460; fatty acid synthase, bacteria type: GEV26_05000.
7) (3R)-3-Hydroxyhexanoyl-[acyl-carrier protein] => trans-Hex-2-enoyl-[acp]. (3R)-3-Hydroxyhexanoyl-[acyl-carrier protein] <=> trans-Hex-2-enoyl-[acp] + H2O (R04954, EC 2.3.1.-). Catalysed by fatty acid synthase, bacteria type: GEV26_05000.
8) trans-Hex-2-enoyl-[acp] => Hexanoyl-[acp]. Hexanoyl-[acp] + NAD+ <=> trans-Hex-2-enoyl-[acp] + NADH + H+ (R04955, EC 2.3.1.-). Catalysed by fatty acid synthase, bacteria type: GEV26_05000.
9) Hexanoyl-[acp] + Malonyl-[acyl-carrier protein] => 3-Oxooctanoyl-[acp]. Hexanoyl-[acp] + Malonyl-[acyl-carrier protein] <=> 3-Oxooctanoyl-[acp] + CO2 + Acyl-carrier protein (R04957, EC 2.3.1.-). Catalysed by fatty acid synthase, bacteria type: GEV26_05000.
10) 3-Oxooctanoyl-[acp] => (3R)-3-Hydroxyoctanoyl-[acyl-carrier protein]. (3R)-3-Hydroxyoctanoyl-[acyl-carrier protein] + NADP+ <=> 3-Oxooctanoyl-[acp] + NADPH + H+ (R04536, EC 1.1.1.100, 2.3.1.-). Catalysed by 3-oxoacyl-[acyl-carrier protein] reductase: fabG, GEV26_02070, GEV26_05030, GEV26_07770, GEV26_09425, GEV26_09460; fatty acid synthase, bacteria type: GEV26_05000.
11) (3R)-3-Hydroxyoctanoyl-[acyl-carrier protein] => trans-Oct-2-enoyl-[acp]. (3R)-3-Hydroxyoctanoyl-[acyl-carrier protein] <=> trans-Oct-2-enoyl-[acp] + H2O (R04537, EC 2.3.1.-). Catalysed by fatty acid synthase, bacteria type: GEV26_05000.
12) trans-Oct-2-enoyl-[acp] => Octanoyl-[acp]. Octanoyl-[acp] + NAD+ <=> trans-Oct-2-enoyl-[acp] + NADH + H+ (R04958, EC 2.3.1.-). Catalysed by fatty acid synthase, bacteria type: GEV26_05000.
13) Octanoyl-[acp] + Malonyl-[acyl-carrier protein] => 3-Oxodecanoyl-[acp]. Octanoyl-[acp] + Malonyl-[acyl-carrier protein] <=> 3-Oxodecanoyl-[acp] + CO2 + Acyl-carrier protein (R04960, EC 2.3.1.-). Catalysed by fatty acid synthase, bacteria type: GEV26_05000.
14) 3-Oxodecanoyl-[acp] => (3R)-3-Hydroxydecanoyl-[acyl-carrier protein]. (3R)-3-Hydroxydecanoyl-[acyl-carrier protein] + NADP+ <=> 3-Oxodecanoyl-[acp] + NADPH (R04534, EC 1.1.1.100, 2.3.1.-). Catalysed by 3-oxoacyl-[acyl-carrier protein] reductase: fabG, GEV26_02070, GEV26_05030, GEV26_07770, GEV26_09425, GEV26_09460; fatty acid synthase, bacteria type: GEV26_05000.
15) (3R)-3-Hydroxydecanoyl-[acyl-carrier protein] => trans-Dec-2-enoyl-[acp]. (3R)-3-Hydroxydecanoyl-[acyl-carrier protein] <=> trans-Dec-2-enoyl-[acp] + H2O (R04535, EC 2.3.1.-). Catalysed by fatty acid synthase, bacteria type: GEV26_05000.
16) trans-Dec-2-enoyl-[acp] => Decanoyl-[acp]. Decanoyl-[acp] + NAD+ <=> trans-Dec-2-enoyl-[acp] + NADH + H+ (R04961, EC 2.3.1.-). Catalysed by fatty acid synthase, bacteria type: GEV26_05000.
17) Decanoyl-[acp] + Malonyl-[acyl-carrier protein] => 3-Oxododecanoyl-[acp]. Decanoyl-[acp] + Malonyl-[acyl-carrier protein] <=> 3-Oxododecanoyl-[acp] + CO2 + Acyl-carrier protein (R04963, EC 2.3.1.-). Catalysed by fatty acid synthase, bacteria type: GEV26_05000.
18) 3-Oxododecanoyl-[acp] => (3R)-3-Hydroxydodecanoyl-[acyl-carrier protein]. (3R)-3-Hydroxydodecanoyl-[acyl-carrier protein] + NADP+ <=> 3-Oxododecanoyl-[acp] + NADPH + H+ (R04964, EC 1.1.1.100, 2.3.1.-). Catalysed by 3-oxoacyl-[acyl-carrier protein] reductase: fabG, GEV26_02070, GEV26_05030, GEV26_07770, GEV26_09425, GEV26_09460; fatty acid synthase, bacteria type: GEV26_05000.
19) (3R)-3-Hydroxydodecanoyl-[acyl-carrier protein] => trans-Dodec-2-enoyl-[acp]. (3R)-3-Hydroxydodecanoyl-[acyl-carrier protein] <=> trans-Dodec-2-enoyl-[acp] + H2O (R04965, EC 2.3.1.-). Catalysed by fatty acid synthase, bacteria type: GEV26_05000.
20) trans-Dodec-2-enoyl-[acp] => Dodecanoyl-[acyl-carrier protein]. Dodecanoyl-[acyl-carrier protein] + NAD+ <=> trans-Dodec-2-enoyl-[acp] + NADH + H+ (R04724, EC 2.3.1.-). Catalysed by fatty acid synthase, bacteria type: GEV26_05000.
21) Dodecanoyl-[acyl-carrier protein] + Malonyl-[acyl-carrier protein] => 3-Oxotetradecanoyl-[acp]. Dodecanoyl-[acyl-carrier protein] + Malonyl-[acyl-carrier protein] <=> 3-Oxotetradecanoyl-[acp] + CO2 + Acyl-carrier protein (R04726, EC 2.3.1.-). Catalysed by fatty acid synthase, bacteria type: GEV26_05000.
22) 3-Oxotetradecanoyl-[acp] => (3R)-3-Hydroxytetradecanoyl-[acyl-carrier protein]. (3R)-3-Hydroxytetradecanoyl-[acyl-carrier protein] + NADP+ <=> 3-Oxotetradecanoyl-[acp] + NADPH + H+ (R04566, EC 1.1.1.100, 2.3.1.-). Catalysed by 3-oxoacyl-[acyl-carrier protein] reductase: fabG, GEV26_02070, GEV26_05030, GEV26_07770, GEV26_09425, GEV26_09460; fatty acid synthase, bacteria type: GEV26_05000.
23) (3R)-3-Hydroxytetradecanoyl-[acyl-carrier protein] => trans-Tetradec-2-enoyl-[acp]. (3R)-3-Hydroxytetradecanoyl-[acyl-carrier protein] <=> trans-Tetradec-2-enoyl-[acp] + H2O (R04568, EC 2.3.1.-). Catalysed by fatty acid synthase, bacteria type: GEV26_05000.
24) trans-Tetradec-2-enoyl-[acp] => Tetradecanoyl-[acp]. Tetradecanoyl-[acp] + NAD+ <=> trans-Tetradec-2-enoyl-[acp] + NADH + H+ (R04966, EC 2.3.1.-). Catalysed by fatty acid synthase, bacteria type: GEV26_05000.
25) Tetradecanoyl-[acp] + Malonyl-[acyl-carrier protein] => 3-Oxohexadecanoyl-[acp]. Tetradecanoyl-[acp] + Malonyl-[acyl-carrier protein] <=> 3-Oxohexadecanoyl-[acp] + CO2 + Acyl-carrier protein (R04968, EC 2.3.1.-). Catalysed by fatty acid synthase, bacteria type: GEV26_05000.
26) 3-Oxohexadecanoyl-[acp] => (3R)-3-Hydroxypalmitoyl-[acyl-carrier protein]. (3R)-3-Hydroxypalmitoyl-[acyl-carrier protein] + NADP+ <=> 3-Oxohexadecanoyl-[acp] + NADPH + H+ (R04543, EC 1.1.1.100, 2.3.1.-). Catalysed by 3-oxoacyl-[acyl-carrier protein] reductase: fabG, GEV26_02070, GEV26_05030, GEV26_07770, GEV26_09425, GEV26_09460; fatty acid synthase, bacteria type: GEV26_05000.
27) (3R)-3-Hydroxypalmitoyl-[acyl-carrier protein] => trans-Hexadec-2-enoyl-[acp]. (3R)-3-Hydroxypalmitoyl-[acyl-carrier protein] <=> trans-Hexadec-2-enoyl-[acp] + H2O (R04544, EC 2.3.1.-). Catalysed by fatty acid synthase, bacteria type: GEV26_05000.
28) trans-Hexadec-2-enoyl-[acp] => Hexadecanoyl-[acp]. Hexadecanoyl-[acp] + NAD+ <=> trans-Hexadec-2-enoyl-[acp] + NADH + H+ (R04969, EC 2.3.1.-). Catalysed by fatty acid synthase, bacteria type: GEV26_05000.

Reaction sequence 2
1) Palmitoyl-CoA => trans-Hexadec-2-enoyl-CoA. Palmitoyl-CoA + FAD <=> trans-Hexadec-2-enoyl-CoA + FADH2 (R01279, EC 1.3.3.6, 1.3.8.7, 1.3.8.8). Catalysed by acyl-CoA oxidase: GEV26_16325; acyl-CoA dehydrogenase: GEV26_02490, GEV26_08180, GEV26_09225, GEV26_09240, GEV26_09410, GEV26_16755, GEV26_17225; long-chain-acyl-CoA dehydrogenase: GEV26_09650, GEV26_17460.
2) trans-Hexadec-2-enoyl-CoA <=> (S)-3-Hydroxyhexadecanoyl-CoA. (S)-3-Hydroxyhexadecanoyl-CoA <=> trans-Hexadec-2-enoyl-CoA + H2O (R04738, EC 4.2.1.17). Catalysed by enoyl-CoA hydratase: GEV26_02535, GEV26_04320, GEV26_12355; 3-hydroxyacyl-CoA dehydrogenase / enoyl-CoA hydratase / 3-hydroxybutyryl-CoA epimerase: GEV26_17445.
3) (S)-3-Hydroxyhexadecanoyl-CoA <=> 3-Oxopalmitoyl-CoA. (S)-3-Hydroxyhexadecanoyl-CoA + NAD+ <=> 3-Oxopalmitoyl-CoA + NADH + H+ (R04737, EC 1.1.1.35). Catalysed by 3-hydroxyacyl-CoA dehydrogenase: GEV26_08925; 3-hydroxyacyl-CoA dehydrogenase / enoyl-CoA hydratase / 3-hydroxybutyryl-CoA epimerase: GEV26_17445.
4) 3-Oxopalmitoyl-CoA <=> Tetradecanoyl-CoA + Acetyl-CoA. Tetradecanoyl-CoA + Acetyl-CoA <=> CoA + 3-Oxopalmitoyl-CoA (R03991, EC 2.3.1.16). Catalysed by acetyl-CoA acyltransferase: GEV26_03310, GEV26_09655.
5) Tetradecanoyl-CoA => trans-Tetradec-2-enoyl-CoA. Tetradecanoyl-CoA + FAD <=> trans-Tetradec-2-enoyl-CoA + FADH2 (R03990, EC 1.3.3.6, 1.3.8.7, 1.3.8.8). Catalysed by acyl-CoA oxidase: GEV26_16325; acyl-CoA dehydrogenase: GEV26_02490, GEV26_08180, GEV26_09225, GEV26_09240, GEV26_09410, GEV26_16755, GEV26_17225; long-chain-acyl-CoA dehydrogenase: GEV26_09650, GEV26_17460.
6) trans-Tetradec-2-enoyl-CoA <=> (S)-3-Hydroxytetradecanoyl-CoA. (S)-3-Hydroxytetradecanoyl-CoA <=> trans-Tetradec-2-enoyl-CoA + H2O (R04740, EC 4.2.1.17). Catalysed by enoyl-CoA hydratase: GEV26_02535, GEV26_04320, GEV26_12355; 3-hydroxyacyl-CoA dehydrogenase / enoyl-CoA hydratase / 3-hydroxybutyryl-CoA epimerase: GEV26_17445.
7) (S)-3-Hydroxytetradecanoyl-CoA <=> 3-Oxotetradecanoyl-CoA. (S)-3-Hydroxytetradecanoyl-CoA + NAD+ <=> 3-Oxotetradecanoyl-CoA + NADH (R04739, EC 1.1.1.35). Catalysed by 3-hydroxyacyl-CoA dehydrogenase: GEV26_08925; 3-hydroxyacyl-CoA dehydrogenase / enoyl-CoA hydratase / 3-hydroxybutyryl-CoA epimerase: GEV26_17445.
8) 3-Oxotetradecanoyl-CoA <=> Lauroyl-CoA + Acetyl-CoA. Lauroyl-CoA + Acetyl-CoA <=> CoA + 3-Oxotetradecanoyl-CoA (R03858, EC 2.3.1.16). Catalysed by acetyl-CoA acyltransferase: GEV26_03310, GEV26_09655.
9) Lauroyl-CoA => 2-trans-Dodecenoyl-CoA. Lauroyl-CoA + FAD <=> 2-trans-Dodecenoyl-CoA + FADH2 (R03857, EC 1.3.3.6, 1.3.8.7, 1.3.8.8). Catalysed by acyl-CoA oxidase: GEV26_16325; acyl-CoA dehydrogenase: GEV26_02490, GEV26_08180, GEV26_09225, GEV26_09240, GEV26_09410, GEV26_16755, GEV26_17225; long-chain-acyl-CoA dehydrogenase: GEV26_09650, GEV26_17460.
10) 2-trans-Dodecenoyl-CoA <=> (S)-3-Hydroxydodecanoyl-CoA. (S)-3-Hydroxydodecanoyl-CoA <=> 2-trans-Dodecenoyl-CoA + H2O (R04170, EC 4.2.1.17). Catalysed by enoyl-CoA hydratase: GEV26_02535, GEV26_04320, GEV26_12355; 3-hydroxyacyl-CoA dehydrogenase / enoyl-CoA hydratase / 3-hydroxybutyryl-CoA epimerase: GEV26_17445.
11) (S)-3-Hydroxydodecanoyl-CoA <=> 3-Oxododecanoyl-CoA. (S)-3-Hydroxydodecanoyl-CoA + NAD+ <=> 3-Oxododecanoyl-CoA + NADH + H+ (R04741, EC 1.1.1.35). Catalysed by 3-hydroxyacyl-CoA dehydrogenase: GEV26_08925; 3-hydroxyacyl-CoA dehydrogenase / enoyl-CoA hydratase / 3-hydroxybutyryl-CoA epimerase: GEV26_17445.
12) 3-Oxododecanoyl-CoA <=> Decanoyl-CoA + Acetyl-CoA. Decanoyl-CoA + Acetyl-CoA <=> CoA + 3-Oxododecanoyl-CoA (R04742, EC 2.3.1.16). Catalysed by acetyl-CoA acyltransferase: GEV26_03310, GEV26_09655.
13) Decanoyl-CoA => trans-Dec-2-enoyl-CoA. Decanoyl-CoA + FAD <=> trans-Dec-2-enoyl-CoA + FADH2 (R04754, EC 1.3.3.6, 1.3.8.7, 1.3.8.8). Catalysed by acyl-CoA oxidase: GEV26_16325; acyl-CoA dehydrogenase: GEV26_02490, GEV26_08180, GEV26_09225, GEV26_09240, GEV26_09410, GEV26_16755, GEV26_17225; long-chain-acyl-CoA dehydrogenase: GEV26_09650, GEV26_17460.
14) trans-Dec-2-enoyl-CoA <=> (S)-Hydroxydecanoyl-CoA. (S)-Hydroxydecanoyl-CoA <=> trans-Dec-2-enoyl-CoA + H2O (R04744, EC 4.2.1.17). Catalysed by enoyl-CoA hydratase: GEV26_02535, GEV26_04320, GEV26_12355; 3-hydroxyacyl-CoA dehydrogenase / enoyl-CoA hydratase / 3-hydroxybutyryl-CoA epimerase: GEV26_17445.
15) (S)-Hydroxydecanoyl-CoA <=> 3-Oxodecanoyl-CoA. (S)-Hydroxydecanoyl-CoA + NAD+ <=> 3-Oxodecanoyl-CoA + NADH + H+ (R04743, EC 1.1.1.35). Catalysed by 3-hydroxyacyl-CoA dehydrogenase: GEV26_08925.
16) 3-Oxodecanoyl-CoA <=> Octanoyl-CoA + Acetyl-CoA. Octanoyl-CoA + Acetyl-CoA <=> CoA + 3-Oxodecanoyl-CoA (R03778, EC 2.3.1.16). Catalysed by acetyl-CoA acyltransferase: GEV26_03310, GEV26_09655.
17) Octanoyl-CoA => trans-Oct-2-enoyl-CoA. Octanoyl-CoA + FAD <=> trans-Oct-2-enoyl-CoA + FADH2 (R03777, EC 1.3.3.6, 1.3.8.7, 1.3.8.8). Catalysed by acyl-CoA oxidase: GEV26_16325; acyl-CoA dehydrogenase: GEV26_02490, GEV26_08180, GEV26_09225, GEV26_09240, GEV26_09410, GEV26_16755, GEV26_17225; long-chain-acyl-CoA dehydrogenase: GEV26_09650, GEV26_17460.
18) trans-Oct-2-enoyl-CoA <=> (S)-3-Hydroxyoctanoyl-CoA. (S)-3-Hydroxyoctanoyl-CoA <=> trans-Oct-2-enoyl-CoA + H2O (R04746, EC 4.2.1.17). Catalysed by enoyl-CoA hydratase: GEV26_02535, GEV26_04320, GEV26_12355; 3-hydroxyacyl-CoA dehydrogenase / enoyl-CoA hydratase / 3-hydroxybutyryl-CoA epimerase: GEV26_17445.
19) (S)-3-Hydroxyoctanoyl-CoA <=> 3-Oxooctanoyl-CoA. (S)-3-Hydroxyoctanoyl-CoA + NAD+ <=> 3-Oxooctanoyl-CoA + NADH + H+ (R04745, EC 1.1.1.35). Catalysed by 3-hydroxyacyl-CoA dehydrogenase: GEV26_08925; 3-hydroxyacyl-CoA dehydrogenase / enoyl-CoA hydratase / 3-hydroxybutyryl-CoA epimerase: GEV26_17445.
20) 3-Oxooctanoyl-CoA <=> Hexanoyl-CoA + Acetyl-CoA. Hexanoyl-CoA + Acetyl-CoA <=> CoA + 3-Oxooctanoyl-CoA (R04747, EC 2.3.1.16). Catalysed by acetyl-CoA acyltransferase: GEV26_03310, GEV26_09655.
21) Hexanoyl-CoA => trans-Hex-2-enoyl-CoA. Hexanoyl-CoA + FAD <=> trans-Hex-2-enoyl-CoA + FADH2 (R04751, EC 1.3.3.6, 1.3.8.7, 1.3.8.8). Catalysed by acyl-CoA oxidase: GEV26_16325; acyl-CoA dehydrogenase: GEV26_02490, GEV26_08180, GEV26_09225, GEV26_09240, GEV26_09410, GEV26_16755, GEV26_17225; long-chain-acyl-CoA dehydrogenase: GEV26_09650, GEV26_17460.
22) trans-Hex-2-enoyl-CoA <=> (S)-Hydroxyhexanoyl-CoA. (S)-Hydroxyhexanoyl-CoA <=> trans-Hex-2-enoyl-CoA + H2O (R04749, EC 4.2.1.17). Catalysed by enoyl-CoA hydratase: GEV26_02535, GEV26_04320, GEV26_12355; 3-hydroxyacyl-CoA dehydrogenase / enoyl-CoA hydratase / 3-hydroxybutyryl-CoA epimerase: GEV26_17445.
23) (S)-Hydroxyhexanoyl-CoA <=> 3-Oxohexanoyl-CoA. (S)-Hydroxyhexanoyl-CoA + NAD+ <=> 3-Oxohexanoyl-CoA + NADH + H+ (R04748, EC 1.1.1.35). Catalysed by 3-hydroxyacyl-CoA dehydrogenase: GEV26_08925; 3-hydroxyacyl-CoA dehydrogenase / enoyl-CoA hydratase / 3-hydroxybutyryl-CoA epimerase: GEV26_17445.
24) 3-Oxohexanoyl-CoA <=> Butanoyl-CoA + Acetyl-CoA. Acetyl-CoA + Butanoyl-CoA <=> CoA + 3-Oxohexanoyl-CoA (R01177, EC 2.3.1.16, 2.3.1.9). Catalysed by acetyl-CoA C-acetyltransferase: GEV26_00895, GEV26_04990, GEV26_07775, GEV26_09320, GEV26_09620, GEV26_12395, GEV26_13450, GEV26_17450; acetyl-CoA acyltransferase: GEV26_03310, GEV26_09655.
25) Butanoyl-CoA <=> Crotonoyl-CoA. Butanoyl-CoA + FAD <=> FADH2 + Crotonoyl-CoA (R01175, EC 1.3.3.6, 1.3.8.7). Catalysed by acyl-CoA oxidase: GEV26_16325; acyl-CoA dehydrogenase: GEV26_02490, GEV26_08180, GEV26_09225, GEV26_09240, GEV26_09410, GEV26_16755, GEV26_17225.
26) Crotonoyl-CoA <=> (S)-3-Hydroxybutanoyl-CoA. (S)-3-Hydroxybutanoyl-CoA <=> Crotonoyl-CoA + H2O (R03026, EC 4.2.1.17). Catalysed by enoyl-CoA hydratase: GEV26_02535, GEV26_04320, GEV26_12355; 3-hydroxyacyl-CoA dehydrogenase / enoyl-CoA hydratase / 3-hydroxybutyryl-CoA epimerase: GEV26_17445.
27) (S)-3-Hydroxybutanoyl-CoA <=> Acetoacetyl-CoA. (S)-3-Hydroxybutanoyl-CoA + NAD+ <=> Acetoacetyl-CoA + NADH + H+ (R01975, EC 1.1.1.35). Catalysed by 3-hydroxyacyl-CoA dehydrogenase: GEV26_08925; 3-hydroxyacyl-CoA dehydrogenase / enoyl-CoA hydratase / 3-hydroxybutyryl-CoA epimerase: GEV26_17445.
28) Acetoacetyl-CoA <=> Acetyl-CoA. 2 Acetyl-CoA <=> CoA + Acetoacetyl-CoA (R00238, EC 2.3.1.16, 2.3.1.9). Catalysed by acetyl-CoA C-acetyltransferase: GEV26_00895, GEV26_04990, GEV26_07775, GEV26_09320, GEV26_09620, GEV26_12395, GEV26_13450, GEV26_17450; acetyl-CoA acyltransferase: GEV26_03310, GEV26_09655.

Reaction sequence 3
1) Acetyl-CoA => Malonyl-CoA. ATP + Acetyl-CoA + HCO3- <=> ADP + Orthophosphate + Malonyl-CoA (R00742, EC 6.4.1.2). Catalysed by acetyl-CoA carboxylase biotin carboxyl carrier protein: GEV26_05040; acetyl-CoA/propionyl-CoA/long-chain acyl-CoA carboxylase, biotin carboxylase, biotin carboxyl carrier protein: GEV26_00520, GEV26_03445.
2) Malonyl-CoA => Malonyl-[acyl-carrier protein]. Malonyl-CoA + Acyl-carrier protein <=> CoA + Malonyl-[acyl-carrier protein] (R01626, EC 2.3.1.-). Catalysed by fatty acid synthase, bacteria type: GEV26_05000.
3) From the substrate of step 1: Acetyl-CoA => Acetyl-[acyl-carrier protein]. Acetyl-CoA + Acyl-carrier protein <=> CoA + Acetyl-[acyl-carrier protein] (R01624, EC 2.3.1.-). Catalysed by fatty acid synthase, bacteria type: GEV26_05000.
4) Acetyl-[acyl-carrier protein] + Malonyl-[acyl-carrier protein] => Acetoacetyl-[acp]. Reaction R04355 (GEV26_05000), as in step 1 of reaction sequence 1.

Further reactions
* (6Z,9Z,12Z,15Z,18Z,21Z)-Tetracosahexaenoyl-CoA => (2E,6Z,9Z,12Z,15Z,18Z,21Z)-Tetracosaheptaenoyl-CoA. (6Z,9Z,12Z,15Z,18Z,21Z)-Tetracosahexaenoyl-CoA + Oxygen <=> (2E,6Z,9Z,12Z,15Z,18Z,21Z)-Tetracosaheptaenoyl-CoA + Hydrogen peroxide (R07934, EC 1.3.3.6). Catalysed by acyl-CoA oxidase: GEV26_16325.
* (6Z,9Z,12Z,15Z,18Z)-Tetracosapentaenoyl-CoA => (2E,6Z,9Z,12Z,15Z,18Z)-Tetracosahexaenoyl-CoA. (6Z,9Z,12Z,15Z,18Z)-Tetracosapentaenoyl-CoA + Oxygen <=> (2E,6Z,9Z,12Z,15Z,18Z)-Tetracosahexaenoyl-CoA + Hydrogen peroxide (R07950, EC 1.3.3.6). Catalysed by acyl-CoA oxidase: GEV26_16325.
* Hexadecanoic acid => Palmitoyl-CoA. ATP + Hexadecanoic acid + CoA <=> AMP + Palmitoyl-CoA + Diphosphate (R01280, EC 6.2.1.3). Catalysed by long-chain-fatty-acid---CoA ligase: GEV26_01910, GEV26_05625, GEV26_06765, GEV26_07255, GEV26_09295, GEV26_09365, GEV26_09570, GEV26_15865.
* Hexadecanoyl-[acp] => 3-Oxostearoyl-[acp]. Hexadecanoyl-[acp] + Malonyl-[acyl-carrier protein] <=> 3-Oxostearoyl-[acp] + Acyl-carrier protein + CO2 (R07762, EC 2.3.1.-). Catalysed by fatty acid synthase, bacteria type: GEV26_05000.
* 3-Oxostearoyl-[acp] => (3R)-3-Hydroxyoctadecanoyl-[acyl-carrier protein]. 3-Oxostearoyl-[acp] + NADPH + H+ <=> (3R)-3-Hydroxyoctadecanoyl-[acyl-carrier protein] + NADP+ (R07763, EC 1.1.1.100, 2.3.1.-). Catalysed by 3-oxoacyl-[acyl-carrier protein] reductase: fabG, GEV26_02070, GEV26_05030, GEV26_07770, GEV26_09425, GEV26_09460; fatty acid synthase, bacteria type: GEV26_05000.
* (3R)-3-Hydroxyoctadecanoyl-[acyl-carrier protein] => (2E)-Octadecenoyl-[acp]. (3R)-3-Hydroxyoctadecanoyl-[acyl-carrier protein] <=> (2E)-Octadecenoyl-[acp] + H2O (R07764, EC 2.3.1.-). Catalysed by fatty acid synthase, bacteria type: GEV26_05000.
* (2E)-Octadecenoyl-[acp] => Octadecanoyl-[acyl-carrier protein]. (2E)-Octadecenoyl-[acp] + NADH + H+ <=> Octadecanoyl-[acyl-carrier protein] + NAD+ (R07765, EC 2.3.1.-). Catalysed by fatty acid synthase, bacteria type: GEV26_05000.
* Hexadecanoyl-[acp] => Palmitoyl-CoA. Hexadecanoyl-[acp] + CoA <=> Palmitoyl-CoA + Acyl-carrier protein (R10700, EC 2.3.1.-). Catalysed by fatty acid synthase, bacteria type: GEV26_05000.
* Links Stearoyl-CoA and Oleoyl-CoA. Stearoyl-CoA + NADPH + H+ + Oxygen <=> Oleoyl-CoA + NADP+ + 2 H2O (R12048, EC 1.14.19.-). Catalysed by NADPH-dependent stearoyl-CoA 9-desaturase: GEV26_01255, GEV26_06335; stearoyl-CoA 9-desaturase NADPH oxidoreductase: GEV26_01260, GEV26_06340.

This pathway is Fatty acid metabolism - Aeromicrobium yanjiei.
KEGG pathway aef01212
Class: Pathway map

Modules complete in this genome
* beta-Oxidation, acyl-CoA synthesis (M00086)
* Fatty acid biosynthesis, elongation (M00083)
* beta-Oxidation (M00087)
